Cardiolipin Biosynthesis CL(i-14:0/18:2(9Z,11Z)/19:0/i-19:0) (SMP0702764)

Organism: Rattus norvegicus
Category: Metabolite Pathway / Metabolic
Propagated by homology from SMP0242260

Description
Cardiolipin (CL) is an important component of the inner mitochondrial membrane where it constitutes about 20% of the total lipid composition. It is essential for the optimal function of numerous enzymes that are involved in mitochondrial energy metabolism (Wikipedia). Cardiolipin biosynthesis occurs mainly in the mitochondria, but there also exists an alternative synthesis route for CDP-diacylglycerol that takes place in the endoplasmic reticulum. This second route may supplement this pathway. All membrane-localized enzymes are coloured dark green in the image. First, dihydroxyacetone phosphate (or glycerone phosphate) from glycolysis is used by the cytosolic enzyme glycerol-3-phosphate dehydrogenase [NAD(+)] to synthesize sn-glycerol 3-phosphate. Second, the mitochondrial outer membrane enzyme glycerol-3-phosphate acyltransferase esterifies an acyl-group to the sn-1 position of sn-glycerol 3-phosphate to form 1-acyl-sn-glycerol 3-phosphate (lysophosphatidic acid or LPA). Third, the enzyme 1-acyl-sn-glycerol-3-phosphate acyltransferase converts LPA into phosphatidic acid (PA or 1,2-diacyl-sn-glycerol 3-phosphate) by esterifying an acyl-group to the sn-2 position of the glycerol backbone. PA is then transferred to the inner mitochondrial membrane to continue cardiolipin synthesis. Fourth, magnesium-dependent phosphatidate cytidylyltransferase catalyzes the conversion of PA into CDP-diacylglycerol. Fifth, CDP-diacylglycerol--glycerol-3-phosphate 3-phosphatidyltransferase synthesizes phosphatidylglycerophosphate (PGP). Sixth, phosphatidylglycerophosphatase and protein-tyrosine phosphatase dephosphorylates PGP to form phosphatidylglycerol (PG). Last, cardiolipin synthase catalyzes the synthesis of cardiolipin by transferring a phosphatidyl group from a second CDP-diacylglycerol to PG. It requires a divalent metal cation cofactor.

References
PMID 15057822, PMID 22673903, PMID 15489334, PMID 15632090